Amino sugar and nucleotide sugar metabolism in Saccharomyces cerevisiae S288C
Subsystem of The Consensus Genome-Scale Metabolic Model of Yeast (hongzhonglu/digital_cell_course), a genome-scale metabolic model of Saccharomyces cerevisiae S288C. It holds 7 reactions and 8 genes.

- UDP-N-acetyl-alpha-D-glucosamine → chitin + H+ + UDP in the cytoplasm. chitin synthase (EC 2.4.1.16), encoded by CHS3 or CHS2 or CHS1. PMID 16408321.
- alpha-D-glucosamine 1-phosphate ⇌ alpha-D-glucosamine 6-phosphate in the cytoplasm. phosphoglucosamine mutase (EC 5.4.2.3), encoded by PCM1. PMID 8174553.
- alpha-D-glucosamine 6-phosphate + H2O → ammonium + D-fructose 6-phosphate in the cytoplasm. glucosamine-6-phosphate deaminase, no gene assigned. PMID 369615.
- acetyl-CoA + alpha-D-glucosamine 6-phosphate → CoA + H+ + N-acetyl-D-glucosamine 6-phosphate in the cytoplasm. N-acetylglucosamine-6-phosphate synthase (EC 2.3.1.4), encoded by GNA1. PMID 9867860. alternative MetaNetX ID MNXR124394 (PR #220) | rxnDirection curated (PR #227)
- N-acetyl-D-glucosamine 6-phosphate ⇌ N-acetyl-alpha-D-glucosamine 1-phosphate in the cytoplasm. phosphoacetylglucosamine mutase (EC 5.4.2.3), encoded by PCM1. PMID 8174553.
- NADH + 2 Ferricytochrome b5 ⇌ H+ + NAD + 2 Ferrocytochrome b5 in the endoplasmic reticulum membrane. NADH:ferricytochrome-b5 oxidoreductase (EC 1.6.2.2), encoded by CBR1 or PGA3. added after new annotation (PR #142)
- NADH + 2 Ferricytochrome b5 ⇌ H+ + NAD + 2 Ferrocytochrome b5 in the mitochondrion. NADH-cytochrome b5 reductase 1 (EC 1.6.2.2) (Microsomal cytochrome b reductase) (P35), encoded by CBR1 or MCR1 or PGA3. added after new annotation (PR #142)